Pathway: Atrazine degradation - Leclercia sp. Colony189
KEGG pathway ler00791
Organism: Leclercia sp. Colony189 (Prokaryotes > Bacteria > Enterobacteria > Leclercia)
Projected from a reference pathway through KEGG orthologs, so not all of it need apply to this organism.
Class: Metabolism > Xenobiotics biodegradation and metabolism

[Reactions]
Urea => CO2. Urea + H2O <=> CO2 + 2 Ammonia (R00131, EC 3.5.1.5). Catalysed by urease subunit alpha: ureC (GNG29_19670); urease subunit beta: GNG29_19665; urease subunit gamma: GNG29_19660.
Urea => Urea-1-carboxylate. ATP + Urea + HCO3- <=> ADP + Orthophosphate + Urea-1-carboxylate (R00774, EC 6.3.4.6). Catalysed by urea/guanidine carboxylase: uca (GNG29_10495).
Urea-1-carboxylate => CO2. Urea-1-carboxylate + H2O <=> 2 CO2 + 2 Ammonia (R00005, EC 3.5.1.54). Catalysed by allophanate hydrolase: atzF (GNG29_10500).
Urea => HCO3-. Urea + 2 H2O <=> HCO3- + 2 Ammonia (R13420, EC 3.5.1.5). Catalysed by urease subunit alpha: ureC; urease subunit beta: GNG29_19665; urease subunit gamma: GNG29_19660.
ATP + Guanidine + HCO3- <=> ADP + Orthophosphate + Carboxyguanidine (R13626, EC 6.3.4.26). Catalysed by urea/guanidine carboxylase: uca.
